Reactions with no subsystem in Campylobacter jejuni subsp. jejuni 00-2425
Subsystem of 1357994.3 (emmamglass/Bacterial_Pathogens_GENRE_Database), a genome-scale metabolic model of Campylobacter jejuni subsp. jejuni 00-2425. It holds 126 reactions and 125 genes.
Identifiers like cjej:N564_00503 are KEGG genes, often of other species, which seem to stand in for this genome's matching genes.

1. 1.3.1.10-RXN (rxn37889_c), EC 1.3.1.104, 1.3.1.39
   Acyl-[acyl-carrier protein] + NADP <-> trans-2,3-Dehydroacyl-[acyl-carrier protein] + NADPH + H+  (cytosol)
   Genes: cje:Cj1400c

2. Atp:L-Selenomethione S-Adenosyltransferase (rxn03264_c), EC 2.5.1.6
   Selenomethionine + H2O + ATP <-> Se-Adenosylselenomethionine + Phosphate + PPi + H+  (cytosol)
   Genes: cje:Cj1096c

3. acyl-ACP:sn-glycerol-3-phosphate 1-O-acyltransferase (rxn14401_c), EC 2.3.1.15
   Glycerol-3-phosphate + Acyl-[acyl-carrier protein] <-> ACP + 1-Acyl-sn-glycerol 3-phosphate  (cytosol)
   Genes: cje:Cj0329c or cje:Cj0357c

4. acyl-ACP:1-acyl-sn-glycerol-3-phosphate 2-O-acyltransferase (rxn14402_c), EC 2.3.1.51
   1-Acyl-sn-glycerol 3-phosphate + Acyl-[acyl-carrier protein] <-> 1,2-diacyl-sn-glycerol 3-phosphate + ACP  (cytosol)
   Genes: cjej:N564_00503

5. Phosphatidic acid synthase (Ecoli) (rxn10109_c)
   Octadecenoyl-ACP + 0.14 Hexadecenoyl-ACP + 0.72 Palmitoyl-ACP + 0.1 Tetradecenoyl-ACP + Glycerol-3-phosphate + 0.04 Myristoyl-ACP <-> 1,2-diacyl-sn-glycerol 3-phosphate + 2 ACP  (cytosol)

6. glycoprotein-phosphatidylinositol phosphatidohydrolase (rxn07123_c), EC 3.1.4.50
   H2O <-> 1,2-diacyl-sn-glycerol 3-phosphate  (cytosol)

7. rxn11310 (rxn11310_c)
   15 NADPH + 15 H+ + 8 Malonyl-acyl-carrierprotein- + Acyl-[acyl-carrier protein] <-> 8 H2O + 15 NADP + 8 CO2 + 8 ACP + Octadecenoyl-ACP  (cytosol)

8. glycerol-3-phosphate acyltransferase (C14:0) (rxn08547_c), EC 2.3.1.15
   Glycerol-3-phosphate + Myristoyl-ACP <-> 1-tetradecanoyl-sn-glycerol 3-phosphate + ACP  (cytosol)

9. fatty-acyl-ACP synthase (n-C16:1ACP), mitochondrial (rxn09430_c)
   3 NADPH + O2 + 2 H+ + Myristoyl-ACP + Malonyl-acyl-carrierprotein- <-> 3 H2O + 3 NADP + CO2 + ACP + Hexadecenoyl-ACP  (cytosol)

10. fatty-acyl-ACP synthase (n-C14:1ACP), mitochondrial (rxn09434_c)
   3 NADPH + O2 + 2 H+ + Dodecanoyl-ACP + Malonyl-acyl-carrierprotein- <-> 3 H2O + 3 NADP + CO2 + ACP + Tetradecenoyl-ACP  (cytosol)

11. rxn45209_c
   ATP + ocdca + ACP <-> PPi + AMP  (cytosol)

12. Butyryl [Acyl Carrier Protein] Malonyl [Acyl Carrier Protein] C Acyltransferase Decarboxylating (rxn31460_c)
   18 H+ + 15 Butyryl-ACP + 4 Malonyl-acyl-carrierprotein- <-> 4 CO2 + 4 3-Oxohexanoyl-[acp] + 15 ACP  (cytosol)

13. Fatty acid biosynthesis (n-C16:0) (rxn10099_c)
   14 NADPH + 13 H+ + Acetoacetyl-ACP + 6 Malonyl-acyl-carrierprotein- <-> 7 H2O + 14 NADP + 6 CO2 + 6 ACP + Palmitoyl-ACP  (cytosol)

14. 1-tetradecanoyl-sn-glycerol 3-phosphate O-acyltransferase (n-C14:0) (rxn08084_c), EC 2.3.1.51
   1-tetradecanoyl-sn-glycerol 3-phosphate + H+ + Myristoyl-ACP <-> 1,2-ditetradecanoyl-sn-glycerol 3-phosphate + ACP  (cytosol)

15. CDP-Diacylglycerol pyrophostatase (n-C14:0) (rxn08200_c), EC 3.6.1.26
   CDP-1,2-ditetradecanoylglycerol + H2O <-> 1,2-ditetradecanoyl-sn-glycerol 3-phosphate + CMP + H+  (cytosol)

16. diacylglycerol kinase (n-C14:0) (rxn08295_c), EC 2.7.1.107
   1,2-Diacyl-sn-glycerol ditetradecanoyl + ATP <-> ADP + 1,2-ditetradecanoyl-sn-glycerol 3-phosphate  (cytosol)

17. Udp Glucose Nad 6 Oxidoreductase (rxn31394_c)
   UDP-glucose + H2O + NAD -> UDPglucuronate + NADH + 4 H+  (cytosol)
   Genes: cje:Cj1441c

18. Alpha-D-Glucuronate:N-Acetyl-Beta-D-Galactosaminyl-(1->4)-Beta-D-Glucuronosyl-Proteoglycan 3-Beta-Glucuronosyltransferase (rxn07241_c), EC 2.4.1.226
   N-Acetyl-beta-D-galactosaminyl-(1->4)-beta-D- glucuronosylproteoglycan + UDPglucuronate <-> beta-D-Glucuronosyl-(1->3)-N-acetyl-beta-D-galactosaminyl-(1->4)- beta-D-glucuronosylproteoglycan + UDP  (cytosol)
   Genes: this:HZT40_01845 or fbl:Fbal_0446 or ag:BAC00523

19. 3'(2'),5'-BISPHOSPHATE-NUCLEOTIDASE-RXN (rxn32810_c), EC 3.1.3.7
   Adenosine 3-5-bisphosphate + H2O -> Phosphate + AMP  (cytosol)
   Genes: cji:CJSA_1591 or bcp:BLBCPU_438 or dal:Dalk_2742 or kst:KSMBR1_2007

20. UDP-glucose:ditrans,octacis-undecaprenyl-phosphate glucose phosphotransferase (rxn16485_c), EC 2.7.8.31
   (2Z,6Z,10Z,14Z,18Z,22Z,26Z,30Z,34E,38E)-3,7,11,15,19,23,27,31,35,39,43-undecamethyltetratetraconta-2,6,10,14,18,22,26,30,34,38,42-undecaen-1-yl phosphate + UDP-glucose <-> alpha-D-Glucopyranosyl-diphospho-ditrans,octacis-undecaprenol + UMP  (cytosol)
   Genes: bbt:BBta_1068

21. (Deoxyribonucleotide)n:5'-phospho-(deoxyribonucleotide)m ligase (AMP-forming, NMN-forming) (rxn15043_c), EC 6.5.1.2
   DNA 5'-phosphate + NAD <-> Nicotinamide ribonucleotide + DNA + AMP  (cytosol)
   Genes: cje:Cj1669c or cje:Cj0586 or rum:CK1_05510

22. (Deoxyribonucleotide)n:5'-phospho-(deoxyribonucleotide)m ligase (AMP-forming) (rxn15042_c), EC 6.5.1.1
   DNA 5'-phosphate + ATP <-> PPi + AMP + DNA  (cytosol)
   Genes: cje:Cj1669c or ppsy:AOC04_12150

23. R05511_c (rxn31706_c), EC 3.1.1.45
   cis-2-Chlorodienelactone + H2O -> 2-Chloromaleylacetate + ADP  (cytosol)
   Genes: xba:C7S18_18470

24. UDP-N-acetyl-D-glucosamine:protein-O-beta-N-acetyl-D-glucosaminyl transferase (rxn16520_c), EC 2.4.1.255
   [Protein]-L-serine + UDP-N-acetylglucosamine <-> [Protein]-3-O-(N-acetyl-D-glucosaminyl)-L-serine + UDP  (cytosol)
   Genes: htq:FRZ44_11400

25. 2-oxoglutarate synthase (rxn31312_c), EC 1.2.7.3
   Succinyl-CoA + CO2 + H+ + Reducedferredoxin <-> CoA + 2-Oxoglutarate + Oxidizedferredoxin  (cytosol)
   Genes: cje:Cj0536 or cji:CJSA_0505 or cje:Cj0535 or cje:Cj0537

26. (FeFe)-hydrogenase (rxn35454_c), EC 1.12.7.2, 1.12.99.-
   2 H+ + 2 Reducedferredoxin <-> 2 Oxidizedferredoxin + H2  (cytosol)
   Genes: atm:ANT_22050 or hala:Hrd1104_02775 or mfo:Metfor_0144

27. Hydrogen-sulfide:ferredoxin oxidoreductase (rxn35488_c), EC 1.8.7.1
   7 H+ + Selenite + 6 Reducedferredoxin <-> 3 H2O + Selenide + 6 Oxidizedferredoxin  (cytosol)
   Genes: ppn:Palpr_1617

28. rxn41598_c, EC 1.18.6.2
   40 H2O + 40 ATP + N2 + 12 Reduced-ferredoxins <-> 40 ADP + 40 Phosphate + 2 NH3 + 26 H+ + 3 H2 + 12 Oxidized-ferredoxins  (cytosol)

29. rxn41785_c, EC 1.17.1.11
   2 Oxidized-ferredoxins + NAD + 2 Formate <-> 2 Reduced-ferredoxins + NADH + 2 CO2 + H+  (cytosol)

30. RXN-1161 (rxn30778_c)
   Nitrite + 6 Reduced-ferredoxins <-> NH3 + 6 Oxidized-ferredoxins  (cytosol)

31. SULFITE-REDUCTASE-(FERREDOXIN)-RXN (rxn31085_c)
   H2S + 6 Oxidized-ferredoxins <-> Sulfite + 6 Reduced-ferredoxins  (cytosol)

32. Hydrogen Sulfide Nadp Oxidoreductase (rxn31408_c)
   3 H2O + NADP + H2S <-> NADPH + 5 H+ + Sulfite  (cytosol)
   Genes: mdr:MDOR_23490

33. Amp,Sulfite:Acceptor Oxidoreductase (Adenosine-5'-Phosphosulfate-Forming) (rxn05903_c), EC 1.8.99.2
   AMP + Sulfite + A <-> APS + AH2  (cytosol)
   Genes: amt:Amet_3494

34. tRNA uridine 5-carboxymethylaminomethyl modification (rxn14208_c)
   5-Formyltetrahydrofolate + tRNA containing s2U + Glycine + AH2 <-> tRNA containing cnm5s2U + H2O + Tetrahydrofolate + A  (cytosol)
   Genes: cje:Cj0956c or mpz:Marpi_1546 or hcr:X271_00604 or tit:Thit_2402 or fbr:FBFL15_2303 or cjej:N564_01151 or dte:Dester_0727 or hcm:HCD_00825

35. tRNA containing 5-carboxymethylaminomethyl-2-thiouridine:oxygenoxidoreductase (rxn13976_c), EC 1.5.3.-
   tRNA containing cnm5s2U + H2O + O2 <-> tRNA containing 5-aminomethyl-2-thiouridine + H2O2 + Glyoxalate  (cytosol)
   Genes: cje:Cj1268c

36. S-adenosyl-L-methionine:tRNA 5-methylaminomethyl-2-thiouridinemethyltransferase (rxn14216_c), EC 2.1.1.61
   tRNA containing 5-aminomethyl-2-thiouridine + S-Adenosyl-L-methionine <-> tRNA containing 5-methylaminomethyl-2-thiouridylate + S-Adenosyl-homocysteine + H+  (cytosol)
   Genes: cje:Cj1268c

37. S-adenosyl-L-methionine:rRNA (guanine-N2-)-methyltransferase (rxn07214_c), EC 2.1.1.171, 2.1.1.172, 2.1.1.173
   rRNA + S-Adenosyl-L-methionine <-> rRNA containing N2-methylguanine + S-Adenosyl-homocysteine  (cytosol)
   Genes: fnu:FN0907 or seqi:A6J79_08830 or dsf:UWK_00711 or cjb:BN148_1461 or pfq:QQ39_03630 or iho:Igni_0160

38. precorrin-6Y C5,15-methyltransferase (decarboxylating) (rxn04051_c), EC 2.1.1.132
   Cobalt-precorrin 6B + 2 S-Adenosyl-L-methionine <-> Cobalt-precorrin 8 + CO2 + 2 S-Adenosyl-homocysteine + H+  (cytosol)
   Genes: mmx:MmarC6_1451

39. S-Adenosyl-L-methionine:tRNA (guanine-N1-)-methyltransferase (rxn11548_c)
   S-Adenosyl-L-methionine + tRNA guanine <-> tRNA containing N1-methylguanine + S-Adenosyl-homocysteine + H+  (cytosol)
   Genes: cjn:ICDCCJ07001_647

40. methylene-fatty-acyl-phospholipid synthase, yeast-specific (rxn09545_c)
   0.01 Phosphatidyl-N-methylethanolamine + S-Adenosyl-L-methionine <-> 0.01 Phosphatidyl-N-dimethylethanolamine + S-Adenosyl-homocysteine  (cytosol)

41. Phosphatidyl-N-methylethanolamine N-methyltransferase, yeast-specific (rxn09535_c)
   S-Adenosyl-L-methionine + 0.01 Phosphatidyl-N-dimethylethanolamine <-> S-Adenosyl-homocysteine + 0.01 Lecithin  (cytosol)

42. O3-Acetyl-L-serine acetate-lyase (adding hydrogen sulfide) (rxn33241_c), EC 2.5.1.47, 2.5.1.49
   H2S2O3 + O-Acetyl-L-serine + trdrd <-> Acetate + H+ + Sulfite + L-Cysteine + trdox  (cytosol)
   Genes: cje:Cj0912c or cjej:N564_01723

43. Protein synthesis (B. subtilis) (rxn05296_c)
   0.4928 L-Glutamate + 0.7723 Glycine + 0.5051 L-Alanine + 0.6114 L-Lysine + 0.2801 L-Aspartate + 0.3653 L-Arginine + 0.4928 L-Glutamine + 0.4091 L-Serine + 0.2145 L-Methionine + 0.1028 L-Tryptophan + 0.3329 L-Phenylalanine + 0.2097 L-Tyrosine + 0.1073 L-Cysteine + 0.6555 L-Leucine + 0.1546 L-Histidine + 0.3041 L-Proline + 0.2801 L-Asparagine + 0.5807 L-Valine + 0.3526 L-Threonine + 0.5107 L-Isoleucine <-> Protein  (cytosol)

44. L-Leucyl-tRNA:protein leucyltransferase (rxn06491_c), EC 2.3.2.6
   Protein + L-Leucyl-tRNA <-> L-Leucyl-protein + tRNA  (cytosol)
   Genes: cje:Cj1109

45. protein synthesis reaction (rxn12192_c)
   4.2 ATP + 0.05 L-Lysyl-tRNA + 0.13 L-Alanyl-tRNA + 0.07 L-Leucyl-tRNA + 0.03 L-Arginyl-tRNA + 0.04 Gln-tRNA(Gln) + 0.2 Glycyl-tRNA(Gly) + 0.02 L-Methionyl-tRNA + 0.04 L-Seryl-tRNA(Ser) + 0.08 L-Valyl-tRNA(Val) + 0.04 L-Prolyl-tRNA(Pro) + 0.02 L-Tyrosyl-tRNA(Tyr) + 0.04 L-Aspartyl-tRNA(Asp) + 0.04 L-Glutamyl-tRNA-Glu + 0.01 L-Histidyl-tRNA(His) + 0.05 L-Threonyl-tRNA(Thr) + 0.02 L-Cysteinyl-tRNA(Cys) + 0.05 L-Isoleucyl-tRNA(Ile) + 0.04 Asn-tRNA(Asn) + 0.02 L-Phenylalanyl-tRNA(Phe) + 0.01 L-Tryptophanyl-tRNA(Trp) <-> 0.04 tRNA(Asn) + 4.2 ADP + 4.2 Phosphate + 0.0988 Protein + 0.02 tRNA(Tyr) + 0.13 tRNA(Ala) + 0.03 tRNA(Arg) + 0.04 tRNA(Asp) + 0.02 tRNA(Cys) + 0.04 tRNA(Gln) + 0.04 tRNA-Glu + 0.2 tRNA(Gly) + 0.01 tRNA(His) + 0.05 tRNA(Ile) + 0.07 tRNA(Leu) + 0.05 tRNA(Lys) + 0.02 tRNA(Met) + 0.02 tRNA(Phe) + 0.04 tRNA(Pro) + 0.04 tRNA(Ser) + 0.05 tRNA(Thr) + 0.01 tRNA(Trp) + 0.08 tRNA(Val)  (cytosol)

46. rxn05787 (rxn05787_c)
   Protein <-> L-Glutamyl-tRNA-Glu  (cytosol)

47. Glutamyl-tRNA synthetase, mitochondrial (rxn13032_c)
   ATP + L-Glutamate <-> PPi + AMP + L-Glutamyl-tRNA-Glu  (cytosol)

48. L Glutamate Trna Glu Ligase Amp Forming (rxn31475_c)
   33 ATP + 26 L-Glutamate + 12 tRNA-Glu <-> 22 PPi + 43 AMP + 39 H+ + 6 L-Glutamyl-tRNA-Glu  (cytosol)

49. biotin-synthase--ala-L-producing (rxn13428_c)
   2 S-Adenosyl-L-methionine + L-Cysteine + Dethiobiotin -> L-Alanine + 2 L-Methionine + BIOT + 2 Deoxyadenosine  (cytosol)

50. N-Acetylmuramoyl-Ala amidohydrolase (rxn02875_c), EC 3.5.1.28
   N-Acetylmuramoyl-Ala + H2O <-> N-Acetyl-D-muramoate + L-Alanine  (cytosol)
   Genes: thet:F1847_00260 or cth:Cthe_0605 or cje:Cj1269c

51. Protein biosynthesis (protein_rxn)
   0.5 L-Alanine + 0.25 L-Arginine + 0.5 L-Asparagine + 0.5 L-Aspartate + 0.05 L-Cysteine + 0.25 L-Glutamine + 0.5 L-Glutamate + 0.5 Glycine + 0.05 L-Histidine + 0.5 L-Isoleucine + 0.5 L-Leucine + 0.5 L-Lysine + 0.25 L-Methionine + 0.5 L-Phenylalanine + 0.25 L-Proline + 0.5 L-Serine + 0.5 L-Threonine + 0.05 L-Tryptophan + 0.25 L-Tyrosine + 0.5 L-Valine + H2O + 20 ATP -> Protein biosynthesis + 20 ADP + 20 Phosphate  (cytosol)

52. Biomass Reaction (biomass_GmNeg)
   0.4 Protein biosynthesis + 0.15 RNA transcription + 0.05 DNA replication + 0.05 Lipid + 0.2 Cofactor Pool + 20 H2O + 20 ATP -> Biomass + 20 ADP + 20 Phosphate  (cytosol)

53. Cofactor Pool (cofactor_rxn)
   0.005 Folate + 0.005 Mg + 0.005 Na+ + 0.005 K+ + 0.005 Cl- + 0.005 BIOT + 0.005 PAN + 0.005 Pyridoxol + 0.005 Nicotinamide + 0.005 ABEE + 0.005 Riboflavin + 0.005 Thiamin + 0.005 Co2+ + 0.005 Mn2+ + 0.005 Ca2+ + 0.005 Fe2+ + 0.005 Acetyl-CoA + 0.0005 CoA + 0.0005 FAD + 0.005 NAD + 0.005 NADH + 0.005 NADP + 0.005 NADPH + 0.005 ATP + 0.005 ADP + 0.5 Phosphate + 0.005 PPi + 0.005 GTP + 0.005 GDP -> Cofactor Pool  (cytosol)

54. biotin synthase (ala-L producing) (rxn10089_c)
   L-Cysteine + Dethiobiotin -> L-Alanine + 2 H+ + BIOT  (cytosol)

55. R08589_c (rxn31546_c)
   14 1,4-Dihydroxy-6-naphthoate + 25 H+ -> 12 Cyclic de-hypoxanthine futalosine  (cytosol)
   Genes: cje:Cj1674

56. Pled (rxn26310_c), EC 2.7.7.65
   2 GTP <-> 2 PPi + 2 H+ + cdiGMP  (cytosol)
   Genes: dsf:UWK_03168 or wen:wHa_01880 or lsd:EMK97_18055 or paco:AACT_2886 or slac:SKTS_23530 or caby:Cabys_1654 or gtl:EP073_05690 or hmr:Hipma_0333 or micg:GJV80_17860 or acaa:ACAN_0617 or had:CDV25_03565 or tjr:TherJR_1765 or swo:Swol_0600

57. Phosphodiesterase (Misleading) (rxn26073_c), EC 3.1.4.52
   cdiGMP + H2O <-> 5'-Phosphoguanylyl(3'->5')guanosine + H+  (cytosol)
   Genes: psm:PSM_A1198 or amac:MASE_09290 or scot:HBA18_16695 or mad:HP15_p187g91 or sks:FCN78_13890

58. 4-(phosphonooxy)threonine:NAD oxidoreductase (rxn11663_c), EC 1.1.1.262
   NAD + 4-(Phosphonooxy)-threonine -> NADH + CO2 + 3-Amino-2-oxopropyl phosphate  (cytosol)
   Genes: rhj:HZY79_12550 or cje:Cj1239

59. L-serine:tRNASec ligase (AMP-forming) (rxn31730_c), EC 6.1.1.11
   tRNA(Sec) + ATP + L-Serine <-> 2 ADP + PPi + AMP + L-Seryl-tRNA(Sec)  (cytosol)
   Genes: cje:Cj0389

60. glutathione-disulfide reductase (rxn34789_c), EC 1.8.1.7
   NADH + H+ + Oxidized glutathione <-> NAD + 2 GSH  (cytosol)
   Genes: llm:llmg_2331

61. Starch Synthase (rxn31314_c), EC 2.4.1.21
   ADPglucose <-> Amylose + ADP  (cytosol)
   Genes: hor:Hore_06940 or tki:TKV_c02260

62. 1,4-alpha-glucan branching enzyme / starch branching enzyme class II (SBE2-1) (rxn31229_c), EC 2.4.1.18
   2 Amylose <-> Starch  (cytosol)
   Genes: bif:N288_18170

63. ADP Glucose Pyrophosphorylase (rxn33894_c), EC 2.7.7.27
   50 ATP + 50 Glucose-1-phosphate <-> 50 ADP + 50 PPi + Starch  (cytosol)

64. RXN0-5181 (rxn30984_c)
   H2O + 6 Amylose <-> Maltohexaose  (cytosol)

65. alpha-amylase (rxn08024_c)
   Amylose <-> Maltohexaose  (cytosol)

66. Methanol Hydrogen Peroxide Oxidoreductase (rxn31397_c), EC 1.11.1.21, 1.11.1.6, 1.11.1.7
   Methanol + H2O2 -> Formaldehyde + 2 H2O  (cytosol)
   Genes: cje:Cj1385

67. Dolichyl-Diphosphooligosaccharide:Protein-L-Asparagine Oligopolysaccharidotransferase (rxn06620_c), EC 2.4.1.119, 2.4.99.18
   Protein asparagine + Oligosaccharide-PP-Dol <-> Glycoprotein with the oligosaccharide chain attached by N-glycosyl linkage to protein L-asparagine + Dolichyl diphosphate  (cytosol)
   Genes: taa:NMY3_00408 or wsu:WS0043

68. tRNA-guanine:queuine tRNA-ribosyltransferase (rxn06485_c), EC 2.4.2.29
   Base Q + tRNA guanine <-> tRNA queuine + Guanine  (cytosol)
   Genes: cje:Cj1010 or psf:PSE_3210

69. NADH:(quinone-acceptor) oxidoreductase (rxn06429_c), EC 1.6.5.2
   Vitamin K + NADH + H+ <-> Reduced Vitamin K + NAD  (cytosol)
   Genes: meth:MBMB1_1731

70. Acetaldehyde oxime hydro-lyase (rxn02030_c), EC 4.99.1.5
   Aldoxime <-> R-CN + H2O  (cytosol)
   Genes: noh:G5V57_16060

71. 3-octaprenyl-4-hydroxybenzoate carboxy-lyase (rxn31691_c), EC 4.1.1.-
   2-Octaprenylphenol + CO2 -> ADP + 3-Octaprenyl-4-hydroxybenzoate  (cytosol)
   Genes: cje:Cj0768c or cjej:N564_00532

72. Aconitate Hydratase, Glyoxysome (rxn35518_c), EC 4.2.1.3
   Citrate <-> Isocitrate  (cytosol)
   Genes: cje:Cj0835c

73. Histidinol dehydrogenase (rxn28381_c), EC 1.1.1.23
   H2O + 2 NAD + L-Histidinol <-> 2 NADH + 3 H+ + L-Histidine  (cytosol)
   Genes: tpi:TREPR_3204 or cje:Cj1598

74. 3-Methyl-2-Oxobutanoate:Lipoamide Oxidoreductase(Decarboxylating And Acceptor-2-Methylpropanoylating) (rxn30541_c), EC 1.2.4.4
   H+ + 3-Methyl-2-oxobutanoate + Lipoamide -> S-(2-Methylpropionyl)-dihydrolipoamide + CO2  (cytosol)
   Genes: nba:CUN60_05185 or sta:STHERM_c19760

75. 2-oxoisovalerate dehydrogenase, putative / 3-methyl-2-oxobutanoate dehydrogenase, putative / branched-chain alpha-keto acid dehydrogenase E1 alpha subunit, putative (rxn31250_c), EC 1.2.4.4
   2-Oxo-3-methylvalerate + H+ + Lipoamide <-> S-(2-Methylbutanoyl)-dihydrolipoamide + CO2  (cytosol)
   Genes: nba:CUN60_05185 or sta:STHERM_c19760

76. 4-Methyl-2-Oxopentanoate:[Dihydrolipoyllysine-Residue (2-Methylpropanoyl)Transferase] Lipoyllysine 2-Oxidoreductase (Decarboxylating, Acceptor-2-Methylpropanoylating) (rxn06031_c), EC 1.2.4.4
   4MOP + Lipoamide <-> S-(3-Methylbutanoyl)-dihydrolipoamide-E + CO2  (cytosol)
   Genes: nba:CUN60_05185 or sta:STHERM_c19760

77. Os03g0599800 protein (rxn21936_c), EC 5.4.99.30
   UDP-L-arabinofuranose <-> UDP-L-arabinose  (cytosol)
   Genes: cje:Cj1439c

78. (S)-2-Acetolactate pyruvate-lyase (carboxylating) (rxn34626_c), EC 2.2.1.6
   2-Hydroxyethyl-ThPP + Pyruvate <-> (2S)-2-hydroxy-2-methyl-3-oxobutanoate + TPP  (cytosol)
   Genes: cje:Cj0574 or cje:Cj0575

79. (S)-2-Aceto-2-hydroxybutanoate pyruvate-lyase (carboxylating) (rxn31792_c), EC 2.2.1.6
   2-Oxobutyrate + 2-Hydroxyethyl-ThPP <-> 2-Aceto-2-hydroxybutanoate + TPP  (cytosol)
   Genes: cje:Cj0574 or cje:Cj0575

80. 2-Acetolactate pyruvate-lyase (carboxylating) (rxn33391_c), EC 2.2.1.6
   Pyruvate + 2-Hydroxyethyl-ThPP <-> TPP + ALCTT  (cytosol)
   Genes: cje:Cj0574 or cje:Cj0575

81. Monocarboxylic acid amide amidohydrolase (rxn06522_c), EC 3.5.1.4
   Monocarboxylic acid amide + H2O <-> NH3 + Carboxylic acid  (cytosol)
   Genes: vei:Veis_0353 or lagg:B0E33_10030

82. L-lysine:[tRNA(Ile2)]-cytidine34 ligase (AMP-forming) (rxn16439_c), EC 6.3.4.19
   [tRNA(Ile2)]-cytidine34 + ATP + L-Lysine <-> [tRNA(Ile2)]-lysidine34 + H2O + PPi + AMP  (cytosol)
   Genes: cje:Cj1453c or emt:CPZ25_009155

83. ATP:N-acetyl-D-glucosamine 1-phosphotransferase (rxn15882_c), EC 2.7.1.162
   ATP + N-Acetyl-beta-D-glucosamine <-> 2-acetamido-2-deoxy-1-O-phosphonato-alpha-D-glucopyranose + ADP + H+  (cytosol)
   Genes: pleo:OHA_1_02959

84. [enzyme]-S-sulfanylcysteine:tRNA-uridine sulfurtransferase(ATP-hydrolysing) (rxn14132_c), EC 2.8.1.4
   tRNA uridine + C15812 + ATP <-> C15811 + tRNA containing s2U + PPi + AMP  (cytosol)
   Genes: loki:Lokiarch_10700 or cje:Cj1633 or cje:Cj0053c

85. Udp-N-Acetyl-D-Galactosamine:D-Glucuronyl-N-Acetyl-1,3-Beta-D-Galactosaminylproteoglycan Beta-1,4-N-Acetylgalactosaminyltransferase (rxn06741_c), EC 2.4.1.175
   D-Glucuronyl-N-acetyl-1,3-beta-D-galactosaminylproteoglycan + UDP-N-acetyl-D-galactosamine <-> N-Acetyl-beta-D-galactosaminyl-1,4-beta-D-glucuronyl-N-acetyl-1,3- beta-D-galactosaminylproteoglycan + UDP  (cytosol)
   Genes: this:HZT40_01845 or fbl:Fbal_0446 or ag:BAC00523

86. dTDPglucose 4-epimerase (rxn32605_c), EC 5.1.3.2
   dTDPglucose <-> dTDP-galactose  (cytosol)
   Genes: cje:Cj1131c

87. CTP: 2-C-Methyl-D-erythritol 4-phosphate cytidylyltransferase (rxn31708_c), EC 2.7.7.60
   4--cytidine5-diphospho-2-C-methyl-D-erythritol + PPi -> ADP + CTP + 2-C-methyl-D-erythritol4-phosphate  (cytosol)
   Genes: cje:Cj1607

88. CTP,CTP,ATP:tRNA cytidylyl,cytidylyl,adenylyltransferase (rxn16219_c), EC 2.7.7.72
   tRNA precursor + ATP + 2 CTP <-> tRNA with a 3' CCA end + 3 PPi  (cytosol)
   Genes: cje:Cj0789

89. ATP:tRNA adenylyltransferase (rxn16223_c), EC 2.7.7.72
   tRNA with a 3' CC + ATP <-> PPi + H+ + tRNA with a 3' CCA end  (cytosol)
   Genes: cje:Cj0789

90. CTP:tRNA cytidylyltransferase (rxn16220_c), EC 2.7.7.72
   CTP + tRNA precursor <-> tRNA with a 3' cytidine + PPi  (cytosol)
   Genes: cje:Cj0789

91. CTP:tRNA cytidylyltransferase (rxn16221_c), EC 2.7.7.72
   CTP + tRNA with a 3' cytidine <-> tRNA with a 3' CC + PPi + H+  (cytosol)
   Genes: cje:Cj0789

92. RNA transcription (rna_rxn)
   0.5 CTP + 0.5 UTP + 2 ATP + 0.5 GTP + H2O -> RNA transcription + 2 ADP + 2 Phosphate + PPi  (cytosol)

93. Acylphosphatase (rxn34191_c), EC 3.6.1.7
   H2O + 1,3-Bisphospho-D-glycerate -> Phosphate + H+ + 3-Phosphoglycerate  (cytosol)
   Genes: laca:LAC1533_1324

94. Cellulose Synthase (Udp-Forming) (rxn31840_c), EC 2.4.1.12
   UDP-glucose <-> UDP + Cellulose  (cytosol)
   Genes: vbo:CKY39_14645

95. R06200 (rxn15597_c), EC 3.2.1.4, 3.2.1.91
   2 Cellulose + H2O <-> CELB  (cytosol)
   Genes: mich:FJK98_21535 or cfus:CYFUS_007541

96. Malate Oxidase (rxn20161_c), EC 1.1.3.3
   O2 + L-Malate -> H2O2 + Oxaloacetate  (cytosol)
   Genes: cje:Cj0393c

97. Plastoquinol:oxidized-plastocyanin oxidoreductase (rxn12059_c), EC 1.10.9.1
   Plastoquinol-9 + 2 Oxidized plastocyanin <-> Plastoquinone A + 2 Reduced plastocyanin + 2 H+  (cytosol)
   Genes: gme:Gmet_1922

98. Plastoquinol:oxidized-plastocyanin oxidoreductase (rxn11995_c), EC 1.10.9.1
   Plastoquinol-1 + 2 Oxidized plastocyanin <-> Plastoquinone-1 + 2 H+ + 2 Reduced plastocyanin  (cytosol)
   Genes: gme:Gmet_1922

99. L-1-Pyrroline-3-hydroxy-5-carboxylate:NAD+ oxidoreductase (rxn31682_c), EC 1.5.1.12
   2 H2O + NAD + 3-Hydroxy-L-1-pyrroline-5-carboxylate -> NADH + ADP + (2S,4R)-2-amino-4-hydroxypentanedioate  (cytosol)
   Genes: cjn:ICDCCJ07001_1429

100. L-1-Pyrroline-3-hydroxy-5-carboxylate:NADP+ oxidoreductase (rxn31683_c), EC 1.5.1.12
   2 H2O + NADP + 3-Hydroxy-L-1-pyrroline-5-carboxylate -> NADPH + ADP + (2S,4R)-2-amino-4-hydroxypentanedioate  (cytosol)
   Genes: cjn:ICDCCJ07001_1429

101. JM_Cre_737 (rxn34160_c)
   <-> ATP + ADP  (cytosol)

102. L-cystathionine cysteine-lyase (rxn14190_c), EC 4.4.1.1
   Cytidine -> 2-Aminobut-2-enoate + L-Cysteine  (cytosol)

103. Biotin synthase (rxn12868_c)
   H2O + ATP + 2 NAD + H2S + Dethiobiotin -> 2 NADH + PPi + AMP + 3 H+ + BIOT  (cytosol)

104. Phosphatidylglycerol synthase (n-C14:0) (rxn09109_c), EC 2.7.8.5
   CDP-1,2-ditetradecanoylglycerol + Glycerol-3-phosphate <-> CMP + Phosphatidylglycerophosphate ditetradecanoyl  (cytosol)

105. Lipid composition (lipid_rxn)
   0.005 Phosphatidylglycerophosphate ditetradecanoyl + 0.005 Phosphatidylglycerophosphate dihexadecanoyl + 0.005 Phosphatidylglycerol dioctadecanoyl + 0.005 Diglucosyl-1,2 dimyristoylglycerol + 0.005 Monoglucosyl-1,2 dimyristoylglycerol + 0.005 Diglucosyl-1,2 dipalmitoylglycerol + 0.005 Monoglucosyl-1,2 dipalmitoylglycerol -> Lipid  (cytosol)

106. acyl-CoA:malonyl-CoA C-acyltransferase (decarboxylating, oxoacyl- (rxn05017_c), EC 2.3.1.161
   Dihydromonacolin L -> 11 NADPH + S-Adenosyl-L-methionine + Acetyl-CoA + 10 H+ + 8 Malonyl-CoA  (cytosol)

107. Acetyl-Coa Carboxylase (Biotin-Dependent) (rxn34705_c), EC 6.4.1.2
   Acetyl-CoA + Carboxybiotin-carboxyl-carrier protein <-> Malonyl-CoA + Holo-[carboxylase]  (cytosol)
   Genes: cje:Cj0127c or cje:Cj0443

108. biotin carboxylase (rxn34708_c), EC 6.3.4.14
   Holo-[carboxylase] + ATP + H2CO3 <-> Carboxybiotin-carboxyl-carrier protein + ADP + Phosphate + H+  (cytosol)
   Genes: cje:Cj1290c

109. DNA replication (dna_rxn)
   dATP + 0.5 dCTP + TTP + 0.5 dGTP + 4 ATP + H2O -> DNA replication + 4 ADP + 4 Phosphate + PPi  (cytosol)

110. protoporphyrinogen oxidase (anaerobic) (rxn09180_c), EC 1.3.3.4
   3 Fumarate + ProtoporphyrinogenIX <-> 3 Succinate + Protoporphyrin  (cytosol)

111. Ferrochelatase, mitochondrial (rxn12990_c)
   Protoporphyrin <-> Heme  (cytosol)

112. CDP diacylglycerol inositon 3-phosphatidyltransferase (rxn10737_c)
   CDP-1,2-dihexadecanoylglycerol + L-Inositol <-> CMP + H+ + 1-Phosphatidyl-myo-inositol  (cytosol)

113. phospholipase C (rxn10633_c)
   H2O + 1-Phosphatidyl-myo-inositol <-> 1,2-Diacyl-sn-glycerol dihexadecanoyl + H+ + Inositol 1-phosphate  (cytosol)

114. palmitoyl-UDP-glucosyltransferase (monoglucosyl) (rxn10280_c)
   UDP-glucose + 1,2-Diacyl-sn-glycerol dihexadecanoyl <-> UDP + Monoglucosyl-1,2 dipalmitoylglycerol  (cytosol)

115. palmitoyl-UDP-glucosyltransferase (diglucosyl) (rxn10271_c)
   Monoglucosyl-1,2 dipalmitoylglycerol + UDP-glucose <-> Diglucosyl-1,2 dipalmitoylglycerol + UDP  (cytosol)

116. Glutamyl-tRNA Reductase (rxn34011_c), EC 1.2.1.70, 6.1.1.17
   8 ATP + 8 NADPH + 8 L-Glutamate -> 8 NADP + 8 PPi + 8 AMP + 8 L-Glutamate1-semialdehyde  (cytosol)

117. Phosphatidylglycerol synthase (n-C16:0) (rxn09111_c), EC 2.7.8.5
   Glycerol-3-phosphate + CDP-1,2-dihexadecanoylglycerol <-> CMP + Phosphatidylglycerophosphate dihexadecanoyl  (cytosol)

118. Lysophospholipase L2 (2-acylglycerophosphoglycerol, n-C18:0) (rxn08850_c), EC 3.1.1.5
   H2O + 2-Acyl-sn-glycero-3-phosphoglycerol octadecanoyl <-> H+ + ocdca + Glycerophosphoglycerol  (cytosol)

119. 2-acyl-glycerophospho-glycerol acyltransferase (n-C18:0) (rxn07965_c), EC 2.3.1.40
   ocdca + 2-Acyl-sn-glycero-3-phosphoglycerol octadecanoyl + ATP <-> Phosphatidylglycerol dioctadecanoyl + PPi + AMP + H+  (cytosol)

120. Sodium Pump (rxn18910_c), EC 3.6.3.9, 7.2.2.l
   H2O [extracellular] + ATP [cytosol] + 2 K+ [extracellular] + 3 Na+ [extracellular] <-> ADP [cytosol] + Phosphate [cytosol] + H+ [cytosol] + 2 K+ [cytosol] + 3 Na+ [cytosol]

121. myristoyl-UDP-glucosyltransferase (monoglucosyl) (rxn10281_c)
   UDP-glucose + 1,2-Diacyl-sn-glycerol ditetradecanoyl <-> UDP + Monoglucosyl-1,2 dimyristoylglycerol  (cytosol)

122. myristoyl-UDP-glucosyltransferase (diglucosyl) (rxn10272_c)
   UDP-glucose + Monoglucosyl-1,2 dimyristoylglycerol <-> UDP + Diglucosyl-1,2 dimyristoylglycerol  (cytosol)

123. ATP:adenylylsulfate 3'-phosphotransferase (rxn03372_c), EC 2.7.1.25
   ATP + Adenylylselenate <-> 3'-Phosphoadenylylselenate + ADP + H+  (cytosol)
   Genes: taz:TREAZ_1731 or cad:Curi_c25190 or ave:Arcve_1017 or bju:BJ6T_83700 or pmob:HG718_01310

124. Nitrite:(acceptor) oxidoreductase (rxn14173_c), EC 1.7.99.4
   H2O + Nitrite + 2 Cytochrome c3+ <-> 3 H+ + 2 Cytochrome c2+ + Nitrate  (cytosol)
   Genes: cje:Cj0780

125. AMP,sulfite:(acceptor) oxidoreductase (rxn13994_c), EC 1.8.99.2
   AMP + 2 Cytochrome c3+ + Selenite <-> 2 Cytochrome c2+ + Adenylylselenate  (cytosol)
   Genes: amt:Amet_3494

126. Cytochrome C Oxidase (rxn33884_c), EC 1.7.2.1, 1.9.3.1
   O2 + 4 H+ + 4 Cytochrome c2+ <-> 2 H2O + 4 Cytochrome c3+  (cytosol)
   Genes: hhy:Halhy_4875 or shew:CKQ84_06780

Genes: cje:Cj1400c, cje:Cj1096c, cje:Cj1290c, cje:Cj0329c, cje:Cj0357c, cje:Cj1441c, cji:CJSA_1591, bcp:BLBCPU_438, dal:Dalk_2742, kst:KSMBR1_2007, bbt:BBta_1068, cje:Cj1669c, cje:Cj0586, rum:CK1_05510, ppsy:AOC04_12150, psm:PSM_A1198, amac:MASE_09290, scot:HBA18_16695, mad:HP15_p187g91, sks:FCN78_13890, xba:C7S18_18470, htq:FRZ44_11400, cje:Cj0536, cji:CJSA_0505, cje:Cj0535, cje:Cj0537, cje:Cj1674, dsf:UWK_03168, wen:wHa_01880, lsd:EMK97_18055, paco:AACT_2886, slac:SKTS_23530, caby:Cabys_1654, gtl:EP073_05690, hmr:Hipma_0333, micg:GJV80_17860, acaa:ACAN_0617, had:CDV25_03565, tjr:TherJR_1765, swo:Swol_0600, rhj:HZY79_12550, cje:Cj1239, cje:Cj0789, cje:Cj0389, llm:llmg_2331, atm:ANT_22050, hala:Hrd1104_02775, mfo:Metfor_0144, cjej:N564_00503, cje:Cj0127c, cje:Cj0443, hor:Hore_06940, tki:TKV_c02260, cje:Cj1385, taa:NMY3_00408, wsu:WS0043, cje:Cj1010, psf:PSE_3210, meth:MBMB1_1731, noh:G5V57_16060, taz:TREAZ_1731, cad:Curi_c25190, ave:Arcve_1017, bju:BJ6T_83700, pmob:HG718_01310, cje:Cj0768c, cjej:N564_00532, fnu:FN0907, seqi:A6J79_08830, dsf:UWK_00711, cjb:BN148_1461, pfq:QQ39_03630, iho:Igni_0160, cje:Cj0835c, tpi:TREPR_3204, cje:Cj1598, nba:CUN60_05185, sta:STHERM_c19760, thet:F1847_00260, cth:Cthe_0605, cje:Cj1269c, cje:Cj1439c, mmx:MmarC6_1451, cje:Cj0956c, mpz:Marpi_1546, hcr:X271_00604, tit:Thit_2402, fbr:FBFL15_2303, cjej:N564_01151, dte:Dester_0727, hcm:HCD_00825, ppn:Palpr_1617, cje:Cj0574, cje:Cj0575, mdr:MDOR_23490, vei:Veis_0353, lagg:B0E33_10030, cje:Cj0780, cje:Cj1453c, emt:CPZ25_009155, pleo:OHA_1_02959, loki:Lokiarch_10700, cje:Cj1633, cje:Cj0053c, amt:Amet_3494, cje:Cj0912c, cjej:N564_01723, this:HZT40_01845, fbl:Fbal_0446, ag:BAC00523, mich:FJK98_21535, cfus:CYFUS_007541, cje:Cj1109, cje:Cj1131c, cje:Cj1607, laca:LAC1533_1324, vbo:CKY39_14645, hhy:Halhy_4875, shew:CKQ84_06780, cje:Cj0393c, bif:N288_18170, gme:Gmet_1922, cje:Cj1268c, cjn:ICDCCJ07001_647, cjn:ICDCCJ07001_1429